Path2Models BMID000000141206: Stilbenoid, diarylheptanoid and gingerol biosynthesis
Organism: Bacillus subtilis subsp. spizizenii (strain ATCC 23059 / NRRL B-14472 / W23)
1 reaction and 1 gene.
The model assigns no subsystems; reactions are grouped by the KEGG pathway of their KEGG reaction, so a group may be only a fragment of its pathway. Arrows are two-way because the pipeline did not curate directions.

1. R04257 (MNXR59619_i), EC 1.14.-.-
   piceatannol ⇌ trans-resveratrol  (intracellular)
   Genes: BSUW23_06210